The Consensus Genome-Scale Metabolic Model of Yeast (hongzhonglu/digital_cell_course): Histidine metabolism
Organism: Saccharomyces cerevisiae S288C
12 reactions and 9 genes.

1. ATP phosphoribosyltransferase, EC 2.4.2.17
   ATP + PRPP -> 5-phosphoribosyl-ATP + diphosphate  (cytoplasm)
   Genes: HIS1 [YER055C]

2. phosphoribosyl-ATP pyrophosphatase, EC 1.1.1.23, 3.5.4.19, 3.6.1.31
   5-phosphoribosyl-ATP + H2O -> 1-(5-phosphoribosyl)-5'-AMP + diphosphate + H+  (cytoplasm)
   Genes: HIS4 [YCL030C]

3. phosphoribosyl-AMP cyclohydrolase, EC 1.1.1.23, 3.5.4.19, 3.6.1.31
   1-(5-phosphoribosyl)-5'-AMP + H2O -> 1-(5-phospho-D-ribosyl)-5-[(5-phospho-D-ribosylamino)methylideneamino]imidazole-4-carboxamide  (cytoplasm)
   Genes: HIS4 [YCL030C]
   Evidence: PMID 7049842

4. 1-(5-phosphoribosyl)-5-[(5-phosphoribosylamino)methylideneamino)imidazole-4-carboxamide isomerase, EC 5.3.1.16
   1-(5-phospho-D-ribosyl)-5-[(5-phospho-D-ribosylamino)methylideneamino]imidazole-4-carboxamide -> 5-[(5-phospho-1-deoxy-D-ribulos-1-ylamino)methylideneamino]-1-(5-phospho-D-ribosyl)imidazole-4-carboxamide  (cytoplasm)
   Genes: HIS6 [YIL020C]

5. Imidazole-glycerol-3-phosphate synthase, EC 2.4.2.-, 4.1.3.-
   5-[(5-phospho-1-deoxy-D-ribulos-1-ylamino)methylideneamino]-1-(5-phospho-D-ribosyl)imidazole-4-carboxamide + L-glutamine -> AICAR + D-erythro-1-(imidazol-4-yl)glycerol 3-phosphate + H+ + L-glutamate  (cytoplasm)
   Genes: HIS7 [YBR248C]

6. imidazoleglycerol-phosphate dehydratase, EC 4.2.1.19
   D-erythro-1-(imidazol-4-yl)glycerol 3-phosphate -> 3-(imidazol-4-yl)-2-oxopropyl dihydrogen phosphate + H2O  (cytoplasm)
   Genes: HIS3 [YOR202W]

7. histidinol-phosphate transaminase, EC 2.6.1.9
   3-(imidazol-4-yl)-2-oxopropyl dihydrogen phosphate + L-glutamate -> 2-oxoglutarate + L-histidinol phosphate  (cytoplasm)
   Genes: HIS5 [YIL116W]

8. histidinol-phosphatase, EC 3.1.3.15
   H2O + L-histidinol phosphate -> L-histidinol + phosphate  (cytoplasm)
   Genes: HIS2 [YFR025C]

9. histidinol dehydrogenase, EC 1.1.1.23, 3.5.4.19, 3.6.1.31
   H2O + L-histidinol + 2 NAD -> 3 H+ + L-histidine + 2 NADH  (cytoplasm)
   Genes: HIS4 [YCL030C]

10. hnRNP arginine N-methyltransferase, EC 2.1.1.-
   L-histidine + S-adenosyl-L-methionine -> H+ + N(pros)-methyl-L-histidine + S-adenosyl-L-homocysteine  (cytoplasm)
   Genes: HMT1 [YBR034C]
   Evidence: PMID 8647869
   Note: MetaNetX ID curated (PR #220)

11. raffinose invertase
   H2O + raffinose -> D-fructose + melibiose  (extracellular)
   Evidence: PMID 4967422
   Note: model.S(612,2007) curated (PR #222)

12. Imidazole acetaldehyde:NAD+ oxidoreductase, EC 1.2.1.3
   H2O + NAD + Imidazole-4-acetaldehyde <-> 2 H+ + NADH + Imidazole-4-acetate  (cytoplasm)
   Genes: HFD1 [YMR110C]
   Note: added after new annotation (PR #142) | model.S(601,3660) curated (PR #222)